One subsystem of AGORA2 Sarcina nov ERR2230149, a genome-scale metabolic model of Sarcina nov ERR2230149, version 2.01: 3 reactions and 2 genes.

- H2O + Melibiose → D-Galactose + D-glucose in the cytosol. a-galactosidase (melibiose) (EC 3.2.1.22), encoded by ERR2230149.contigs.RAST.CDS.686 or ERR2230149.contigs.RAST.CDS.988.
- H2O + Stachyose ⇌ D-Galactose + Raffinose in the cytosol. a-galactosidase (stachyose) (EC 3.2.1.22), encoded by ERR2230149.contigs.RAST.CDS.988 or ERR2230149.contigs.RAST.CDS.686.
- H2O + Raffinose → D-Galactose + Sucrose in the cytosol. Raffinose galactohydrolase (EC 3.2.1.22), encoded by ERR2230149.contigs.RAST.CDS.988 or ERR2230149.contigs.RAST.CDS.686.

Genes: ERR2230149.contigs.RAST.CDS.686, ERR2230149.contigs.RAST.CDS.988

Subsystem: Plant polysaccharide degradation